biotin-carboxyl carrier protein assembly in Haemophilus parainfluenzae ATCC 33392
Subsystem of Generated by homology with MetaCyc database (JunGeng/Microbiota-D3), a genome-scale metabolic model of Haemophilus parainfluenzae ATCC 33392. It holds 3 reactions and 4 genes.

1. biotin--[acetyl-CoA carboxylase] synthetase;biotin-[acetyl-CoA-carboxylase] ligase, EC 6.3.4.15
   ATP + 3-methylcrotonoyl-CoA-carboxylase-lysine + biotin -> AMP + BCCP-biotin-L-lysine + diphosphate + H+  (system)
   Genes: birA

2. acetyl-CoA carboxyltransferase;acetyl-CoA carboxylase;acetyl-CoA carboxytransferase;acetyl/propionyl-coa carboxylase alpha chain;Biotin carboxylase;acetyl CoA carboxytransferase, EC 2.1.3.15
   acetyl-CoA + a [BCCP dimer]-N6-carboxybiotinyl-L-lysine -> malonyl-CoA + a [BCCP dimer]-N6-biotinyl-L-lysine  (system)
   Genes: accD or accA

3. biotin carboxylase;Biotin carboxylase, EC 6.3.4.14
   ATP + hydrogencarbonate + a [BCCP dimer]-N6-biotinyl-L-lysine -> ADP + H+ + phosphate + a [BCCP dimer]-N6-carboxybiotinyl-L-lysine  (system)
   Genes: accC